One subsystem of 224914.11 (emmamglass/ProbioticsAndWomensHealth), a genome-scale metabolic model of Brucella melitensis bv. 1 str. 16M: 4 reactions and 1 gene.
The model file names no subsystems; reactions are grouped by the subsystem or pathway that their identifiers have in BiGG, VMH, KEGG or MetaCyc, so a group may be only a fragment of its pathway.
The model names genes by KEGG entries, such as bmz:BM28_A1479. These are probably homologs, not this organism's own genes.

1. Glycochenodeoxycholate amidohydrolase, EC 3.5.1.24
   Glycochenodeoxycholate + H2O <-> Chenodiol + Glycine  (cytosol)
   Genes: bmz:BM28_A1479

2. Glycocholate amidohydrolase, EC 3.5.1.24
   Glycocholate + H2O <-> Cholate + Glycine  (cytosol)
   Genes: bmz:BM28_A1479

3. Taurocholate amidohydrolase, EC 3.5.1.24
   Taurocholate + H2O <-> Taurine + Cholate  (cytosol)
   Genes: bmz:BM28_A1479

4. chenodeoxycholoyltaurine amidohydrolase, EC 3.5.1.24, 3.5.1.74
   Taurochenodeoxycholate + H2O <-> Taurine + Chenodiol  (cytosol)
   Genes: bmz:BM28_A1479

Subsystem: Primary bile acid biosynthesis